Cardiolipin Biosynthesis CL(22:5(4Z,7Z,10Z,13Z,16Z)/20:2(11Z,14Z)/18:4(6Z,9Z,12Z,15Z)/22:5(4Z,7Z,10Z,13Z,16Z)) (SMP0713608)

Organism: Rattus norvegicus
Category: Metabolite Pathway / Metabolic

Description:
Cardiolipin (CL) is an important component of the inner mitochondrial membrane where it constitutes about 20% of the total lipid composition. It is essential for the optimal function of numerous enzymes that are involved in mitochondrial energy metabolism (Wikipedia). Cardiolipin biosynthesis occurs mainly in the mitochondria, but there also exists an alternative synthesis route for CDP-diacylglycerol that takes place in the endoplasmic reticulum. This second route may supplement this pathway. All membrane-localized enzymes are coloured dark green in the image. First, dihydroxyacetone phosphate (or glycerone phosphate) from glycolysis is used by the cytosolic enzyme glycerol-3-phosphate dehydrogenase [NAD(+)] to synthesize sn-glycerol 3-phosphate. Second, the mitochondrial outer membrane enzyme glycerol-3-phosphate acyltransferase esterifies an acyl-group to the sn-1 position of sn-glycerol 3-phosphate to form 1-acyl-sn-glycerol 3-phosphate (lysophosphatidic acid or LPA). Third, the enzyme 1-acyl-sn-glycerol-3-phosphate acyltransferase converts LPA into phosphatidic acid (PA or 1,2-diacyl-sn-glycerol 3-phosphate) by esterifying an acyl-group to the sn-2 position of the glycerol backbone. PA is then transferred to the inner mitochondrial membrane to continue cardiolipin synthesis. Fourth, magnesium-dependent phosphatidate cytidylyltransferase catalyzes the conversion of PA into CDP-diacylglycerol. Fifth, CDP-diacylglycerol--glycerol-3-phosphate 3-phosphatidyltransferase synthesizes phosphatidylglycerophosphate (PGP). Sixth, phosphatidylglycerophosphatase and protein-tyrosine phosphatase dephosphorylates PGP to form phosphatidylglycerol (PG). Last, cardiolipin synthase catalyzes the synthesis of cardiolipin by transferring a phosphatidyl group from a second CDP-diacylglycerol to PG. It requires a divalent metal cation cofactor.

References:
PMID 15057822, PMID 22673903, PMID 15489334, PMID 15632090